One subsystem of iCN718 strain model 1096995.4, a genome-scale metabolic model of Acinetobacter baumannii strain 1096995.4: 17 reactions and 39 genes.

reaction | equation | compartment | EC | gene rule | PMID
5 carboxymethyl 2 hydroxymuconate delta isomerase | 5-Carboxymethyl-2-hydroxymuconate -> 5-Carboxy-2-oxohept-3-enedioate | cytosol | 5.3.3.10 | ABAYE1465 | -
Maleylacetoacetate isomerase | 4 Maleylacetoacetate C8H6O6 -> 4 Fumarylacetoacetate C8H6O6 | cytosol | 5.2.1.2 | ABAYE0067 | -
Fumarylacetoacetase | 4 Fumarylacetoacetate C8H6O6 + H2O <-> Acetoacetate + Fumarate + H+ | cytosol | 3.7.1.2 | ABAYE0068 | -
3,4-Dihydroxyphenylethyleneglycol NAD+ oxidoreductase | 3,4-Dihydroxymandelaldehyde + H+ + NADH <-> 3,4-Dihydroxyphenylethyleneglycol + NAD+ | cytosol | 1.1.1.1 | ABAYE0763 or ABAYE1463 or ABAYE1522 or ABAYE1861 or p2ABAYE0004 or p3ABAYE0020 or p3ABAYE0024 | -
Tyrosine transaminase | 2-Oxoglutarate + L-Tyrosine <-> 3-(4-Hydroxyphenyl)pyruvate + L-Glutamate | cytosol | 2.6.1.1, 2.6.1.5, 2.6.1.57 | ABAYE3130 or ABAYE3795 or ABAYE0951 | -
4 Hydroxyphenylpyruvateoxygen oxidoreductase | 3-(4-Hydroxyphenyl)pyruvate + O2 -> CO2 + Homogentisate | cytosol | 1.13.11.27 | ABAYE0064 | -
HGENT | Homogentisate + NADPH + O2 <-> CO2 + Genald + NADP+ | cytosol | - | - | -
FBFM2 | NADH + O2 + Tyramine <-> Dopamine + NAD+ | cytosol | - | ABAYE0129 or ABAYE0435 or ABAYE2606 or ABAYE2614 | -
CAOPT3 | Dopamine + O2 <-> 3,4-Dihydroxyphenylacetaldehyde + Hydrogen peroxide + Ammonium | cytosol | - | tynA | -
DPCHR | 2-L-Carboxy-2,3-dihydroindole-5,6-quinone + H+ <-> CO2 + Dopamine | cytosol | - | ABAYE1027 | -
DHI56 | CO2 + Dopamine <-> Dhi562 | cytosol | - | - | -
FBFM3 | 4-Hydroxyphenylacetaldehyde + NADPH + O2 <-> S)-4-Hydroxymandelonitrile + NADP+ | cytosol | - | ABAYE0129 or ABAYE0435 or ABAYE2606 or ABAYE2614 | -
FLAVO2 | H2O + H+ + 3-hydroxyphenylacetate + NADH + O2 <-> 3-4-Dihydroxyphenylacetate + NAD+ | cytosol | - | ABAYE3078 | -
4 hydroxyphenylacetate 3 monooxygenase nadh | 4-Hydroxyphenylacetate + H+ + NADH + O2 <-> 3-4-Dihydroxyphenylacetate + H2O + NAD+ | cytosol | 1.14.14.9 | ABAYE3078 | -
CAOPT2 | O2 + Tyramine <-> 4-Hydroxyphenylacetate + Hydrogen peroxide + Ammonium | cytosol | - | tynA | -
OMP | N-methyltyraminium + S-Adenosyl-L-methionine <-> Hordenine + S-Adenosyl-L-homocysteine | cytosol | - | ABAYE0624 or ABAYE2481 or ABAYE2566 or ABAYE2771 or ABAYE2871 | -
BKCT | Glycine + 4 Hydroxyphenylacetyl CoA C29H42N7O18P3S <-> CoA + 4-Hydroxyphenylacetylglycine | cytosol | - | ABAYE0497 or ABAYE0625 or ABAYE1513 or ABAYE1675 or ABAYE1715 or ABAYE2153 or ABAYE2367 or ABAYE2457 or ABAYE2483 or ABAYE3572 or ABAYE3588 or ABAYE3697 or ABAYE3807 | -

Genes: ABAYE1465, ABAYE0067, ABAYE0763, ABAYE1463, ABAYE1522, ABAYE1861, p2ABAYE0004, p3ABAYE0020, p3ABAYE0024, ABAYE3078, ABAYE3130, ABAYE3795, ABAYE0951, ABAYE0068, ABAYE0064, ABAYE0129, ABAYE0435, ABAYE2606, ABAYE2614, tynA, ABAYE0624, ABAYE2481, ABAYE2566, ABAYE2771, ABAYE2871, ABAYE0497, ABAYE0625, ABAYE1513, ABAYE1675, ABAYE1715, ABAYE2153, ABAYE2367, ABAYE2457, ABAYE2483, ABAYE3572, ABAYE3588, ABAYE3697, ABAYE3807, ABAYE1027

Subsystem: Tyrosine metabolism